One subsystem of Genome-scale metabolic model for hepatocytes, iHepatocytes2322 (SysBioChalmers/EnzymeConstrained_humanModels), a genome-scale metabolic model of Homo sapiens: 21 reactions and 13 genes.

1. Medium-Chain Acyl Coenzyme A Dehydrogenase, EC 1.3.8.7, 1.3.8.8, 1.3.8.9, 1.3.99.-
   (13Z)-docosenoyl-CoA_C43H76N7O17P3S + FAD_C27H33N9O15P2 => FADH2_C27H35N9O15P2 + trans,cis-2,13-docosadienoyl-CoA_C43H74N7O17P3S  (mitochondrion)
   Genes: (ACADVL) or (ACADL) or (ACADM) or (ACAD9)

2. Enoyl Coenzyme A Hydratase, EC 4.2.1.17
   H2O_H2O + trans,cis-2,13-docosadienoyl-CoA_C43H74N7O17P3S => 3(S)-hydroxy-13-cis-docosenoyl-CoA_C43H76N7O18P3S  (mitochondrion)
   Genes: (HADHA) or (ECHS1)

3. 3-Hydroxyacyl Coenzyme A Dehydrogenase, EC 1.1.1.35, 1.1.1.211
   3(S)-hydroxy-13-cis-docosenoyl-CoA_C43H76N7O18P3S + NAD+_C21H28N7O14P2 => 3-oxo-13cis-docosenoyl-CoA_C43H74N7O18P3S + H+_H + NADH_C21H29N7O14P2  (mitochondrion)
   Genes: (HSD17B10) or (HADHA) or (HADH)

4. Acetyl Coenzyme A C-Acyltransferase, EC 2.3.1.16, 1.1.1.211
   3-oxo-13cis-docosenoyl-CoA_C43H74N7O18P3S + CoA_C21H36N7O16P3S => (11Z)-eicosenoyl-CoA_C41H72N7O17P3S + acetyl-CoA_C23H38N7O17P3S  (mitochondrion)
   Genes: (HADHA) or (HADHB) or (ACAA2)

5. Medium-Chain Acyl Coenzyme A Dehydrogenase, EC 1.3.8.7, 1.3.8.8, 1.3.8.9, 1.3.99.-
   (11Z)-eicosenoyl-CoA_C41H72N7O17P3S + FAD_C27H33N9O15P2 => FADH2_C27H35N9O15P2 + trans,cis-2,11-eicosadienoyl-CoA_C41H70N7O17P3S  (mitochondrion)
   Genes: (ACADVL) or (ACADL) or (ACADM) or (ACAD9)

6. Enoyl Coenzyme A Hydratase, EC 4.2.1.17
   H2O_H2O + trans,cis-2,11-eicosadienoyl-CoA_C41H70N7O17P3S => 3(S)-hydroxy-11-cis-eicosenoyl-CoA_C41H72N7O18P3S  (mitochondrion)
   Genes: (HADHA) or (ECHS1)

7. 3-Hydroxyacyl Coenzyme A Dehydrogenase, EC 1.1.1.35, 1.1.1.211
   3(S)-hydroxy-11-cis-eicosenoyl-CoA_C41H72N7O18P3S + NAD+_C21H28N7O14P2 => 3-oxo-11-cis-eicosenoyl-CoA_C41H70N7O18P3S + H+_H + NADH_C21H29N7O14P2  (mitochondrion)
   Genes: (HSD17B10) or (HADHA) or (HADH)

8. Acetyl Coenzyme A C-Acyltransferase, EC 2.3.1.16, 1.1.1.211
   3-oxo-11-cis-eicosenoyl-CoA_C41H70N7O18P3S + CoA_C21H36N7O16P3S => acetyl-CoA_C23H38N7O17P3S + oleoyl-CoA_C39H68N7O17P3S  (mitochondrion)
   Genes: (HADHA) or (HADHB) or (ACAA2)

9. HMR_3226, EC 1.3.8.7, 1.3.8.8, 1.3.8.9, 1.3.99.-
   FAD_C27H33N9O15P2 + oleoyl-CoA_C39H68N7O17P3S => FADH2_C27H35N9O15P2 + trans,cis-octadeca-2,9-dienoyl-CoA_C39H66N7O17P3S  (mitochondrion)
   Genes: (ACADVL) or (ACADL) or (ACADM) or (ACAD9)

10. HMR_3227, EC 4.2.1.17
   H2O_H2O + trans,cis-octadeca-2,9-dienoyl-CoA_C39H66N7O17P3S => (S)-3-hydroxyoleyleoyl-CoA_C39H68N7O18P3S  (mitochondrion)
   Genes: (HADHA) or (ECHS1)

11. HMR_3228, EC 1.1.1.35, 1.1.1.211
   (S)-3-hydroxyoleyleoyl-CoA_C39H68N7O18P3S + NAD+_C21H28N7O14P2 => 3-oxooleoyl-CoA_C39H66N7O18P3S + H+_H + NADH_C21H29N7O14P2  (mitochondrion)
   Genes: (HSD17B10) or (HADHA) or (HADH)

12. Acetyl Coenzyme A C-Acyltransferase, EC 2.3.1.16, 1.1.1.211
   3-oxooleoyl-CoA_C39H66N7O18P3S + CoA_C21H36N7O16P3S => 7-hexadecenoyl-CoA_C37H64N7O17P3S + acetyl-CoA_C23H38N7O17P3S  (mitochondrion)
   Genes: (HADHA) or (HADHB) or (ACAA2)

13. Medium-Chain Acyl Coenzyme A Dehydrogenase, EC 1.3.8.7, 1.3.8.8, 1.3.8.9, 1.3.99.-
   7-hexadecenoyl-CoA_C37H64N7O17P3S + FAD_C27H33N9O15P2 => FADH2_C27H35N9O15P2 + trans,cis-hexadeca-2,7-dienoyl-CoA_C37H62N7O17P3S  (mitochondrion)
   Genes: (ACADVL) or (ACADL) or (ACADM) or (ACAD9)

14. Enoyl Coenzyme A Hydratase, EC 4.2.1.17
   H2O_H2O + trans,cis-hexadeca-2,7-dienoyl-CoA_C37H62N7O17P3S => (S)-3-hydroxy-7-hexadecenoyl-CoA_C37H64N7O18P3S  (mitochondrion)
   Genes: (HADHA) or (ECHS1)

15. 3-Hydroxyacyl Coenzyme A Dehydrogenase, EC 1.1.1.35, 1.1.1.211
   (S)-3-hydroxy-7-hexadecenoyl-CoA_C37H64N7O18P3S + NAD+_C21H28N7O14P2 => 3-oxo-7-hexadecenoyl-CoA_C37H62N7O18P3S + H+_H + NADH_C21H29N7O14P2  (mitochondrion)
   Genes: (HSD17B10) or (HADHA) or (HADH)

16. Acetyl Coenzyme A C-Acyltransferase, EC 2.3.1.16, 1.1.1.211
   3-oxo-7-hexadecenoyl-CoA_C37H62N7O18P3S + CoA_C21H36N7O16P3S => 5-tetradecenoyl-CoA_C35H60N7O17P3S + acetyl-CoA_C23H38N7O17P3S  (mitochondrion)
   Genes: (HADHA) or (HADHB) or (ACAA2)

17. Medium-Chain Acyl Coenzyme A Dehydrogenase, EC 1.3.8.7, 1.3.8.8, 1.3.8.9, 1.3.99.-
   5-tetradecenoyl-CoA_C35H60N7O17P3S + FAD_C27H33N9O15P2 => FADH2_C27H35N9O15P2 + trans,cis-myristo-2,5-dienoyl-CoA_C35H58N7O17P3S  (mitochondrion)
   Genes: (ACADVL) or (ACADL) or (ACADM) or (ACAD9)

18. Enoyl Coenzyme A Hydratase, EC 4.2.1.17
   H2O_H2O + trans,cis-myristo-2,5-dienoyl-CoA_C35H58N7O17P3S => cis-(3S)-hydroxytetradec-5-enoyl-CoA_C35H60N7O18P3S  (mitochondrion)
   Genes: (HADHA) or (ECHS1)

19. 3-Hydroxyacyl Coenzyme A Dehydrogenase, EC 1.1.1.35, 1.1.1.211
   cis-(3S)-hydroxytetradec-5-enoyl-CoA_C35H60N7O18P3S + NAD+_C21H28N7O14P2 => 3-oxomyrist-5-enoyl-CoA_C35H58N7O18P3S + H+_H + NADH_C21H29N7O14P2  (mitochondrion)
   Genes: (HSD17B10) or (HADHA) or (HADH)

20. Acetyl Coenzyme A C-Acyltransferase, EC 2.3.1.16, 1.1.1.211
   3-oxomyrist-5-enoyl-CoA_C35H58N7O18P3S + CoA_C21H36N7O16P3S => (3Z)-dodecenoyl-CoA_C33H56N7O17P3S + acetyl-CoA_C23H38N7O17P3S  (mitochondrion)
   Genes: (HADHA) or (HADHB) or (ACAA2)

21. HMR_3239, EC 5.3.3.8, 5.3.3.-
   (2E)-dodecenoyl-CoA_C33H56N7O17P3S <=> (3Z)-dodecenoyl-CoA_C33H56N7O17P3S  (mitochondrion)
   Genes: (ECH1) or (ECI1) or (ECI2)

Subsystem: Beta oxidation of unsaturated fatty acids (n-9) (mitochondrial)